AGORA2 Escherichia coli DEC15A: N-glycan degradation
Organism: Escherichia coli DEC15A
6 reactions and 6 genes.

1. CMP-N-acetylneuraminate:alpha-N-acetylneuraminyl-2,3-beta-D-galactoside alpha-2,8-N-acetylneuraminyltransferase (ANANBGANANT)
   CMP-N-acetyl-beta-neuraminate(2-) + alpha-N-acetylneuraminosyl-(2->3)-beta-D-galactosyl-(1->4)-beta-D-glucosylceramide(1-) ⇌ CMP + GD3 + H+  (cytosol)
   Genes: BC78_RS21785 or WP_000347237.1

2. CMP-N-acetylneuraminate:alpha-N-acetylneuraminyl-2,3-beta-D-galactoside alpha-2,8-N-acetylneuraminyltransferase (ANANGAANT)
   alpha-N-Acetylneuraminyl-2,3-beta-D-galactosyl-R + CMP-N-acetyl-beta-neuraminate(2-) ⇌ alpha-N-Acetylneuraminyl-2,8-alpha-N-acetylneuraminyl-2,3-beta-D- galactosyl-R + CMP + H+  (cytosol)
   Genes: BC78_RS21785 or WP_000347237.1

3. Acylneuraminyl hydrolase (ANH)
   N-acetylneuraminate + GT1b ⇌ GQ1 + H2O  (cytosol)
   Genes: WP_000871517.1

4. Acylneuraminyl hydrolase (ANMNLH)
   N-acetylneuraminate + D-galactosyl-N-acylsphingosine + H+ ⇌ N-Acetylneuraminyl-Galactosylceramide + H2O  (cytosol)
   Genes: WP_000871517.1

5. D-Galactosyl-N-acetyl-D-galactosaminyl-(N-acetylneuraminyl)-D- galactosyl-D-glucosylceramide galactohydrolase (GAGDGGCGH)
   ganglioside GM1 + H2O ⇌ N-Acetyl-D-galactosaminyl-1,4-beta-N-acetylneuraminyl-2,3-alpha-D- galactosyl-1,4-beta-D-glucosylceramide + D-Galactose  (cytosol)
   Genes: BC78_RS22125

6. UDP-alpha-D-galactose:D-galactosyl-(1->4)-beta-D-glucosyl-R 3-beta-galactosyltransferase (GALGGT)
   D-Galactosyl-1,4-beta-D-glucosyl-R + UDP-D-galactose(2-) ⇌ D-Galactosyl-1,3-beta-D-galactosyl-1,4-beta-D-glucosyl-R + H+ + UDP  (cytosol)
   Genes: WP_000139667.1 or BC78_RS22895

Genes: BC78_RS21785, WP_000347237.1, WP_000871517.1, BC78_RS22125, WP_000139667.1, BC78_RS22895